AGORA2 Bacteroides sp 1 1 30: Lipopolysaccharide biosynthesis
Organism: Bacteroides sp 1 1 30
30 reactions and 14 genes.

1. 3-deoxy-D-manno-octulosonic-acid 8-phosphate synthease, reversible (KDOPSr), EC 2.5.1.55
   D-Arabinose 5-phosphate + H2O + Phosphoenolpyruvate <=> 3-Deoxy-D-manno-octulosonate 8-phosphate + phosphate  (cytosol)
   Genes: 457387.3.peg.5008

2. 3-deoxy-manno-octulosonate-8-phosphatase (KDOPP), EC 3.1.3.45
   H2O + 3-Deoxy-D-manno-octulosonate 8-phosphate => 3-Deoxy-D-manno-2-octulosonate + phosphate  (cytosol)
   Genes: 457387.3.peg.4332

3. 3-deoxy-manno-octulosonate cytidylyltransferase (KDOCT2), EC 2.7.7.38
   CTP + 3-Deoxy-D-manno-2-octulosonate => CMP-3-deoxy-D-manno-octulosonate + Diphosphate  (cytosol)
   Genes: 457387.3.peg.93

4. 3-deoxy-D-manno-octulosonic acid transferase (CDOSKT), EC 2.4.99.13
   CMP-3-deoxy-D-manno-octulosonate + KDO-lipid IV(A) <=> CMP + H+ + KDO(2)-lipid IV(A)  (cytosol)
   Genes: 457387.3.peg.5084

5. Endotoxin Synthesis (lauroyl transferase) (EDTXS1), EC 2.3.1.-
   Dodecanoyl-ACP (n-C12:0ACP) + KDO(2)-lipid IV(A) => acyl carrier protein + KDO(2)-lipid IV(A) with laurate  (cytosol)
   Genes: 457387.3.peg.1092

6. Endotoxin Synthesis (myristoyl transferase) (EDTXS2), EC 2.3.1.-
   KDO(2)-lipid IV(A) with laurate + Myristoyl-ACP (n-C14:0ACP) => acyl carrier protein + KDO(2)-lipid (A)  (cytosol)

7. heptosyltransferase I (LPS core synthesis) (HEPT1), EC 2.4.1.-
   ADP-L-glycero-D-manno-heptose + KDO(2)-lipid (A) => ADP + H+ + heptosyl-kdo2-lipidA  (cytosol)

8. heptosyltransferase II (LPS core synthesis) (HEPT2), EC 2.4.1.-
   ADP-L-glycero-D-manno-heptose + heptosyl-kdo2-lipidA => ADP + H+ + heptosyl-heptosyl-kdo2-lipidA  (cytosol)

9. LPS heptose kinase I (LPS core synthesis) (HEPK1), EC 2.7.1.166
   ATP + heptosyl-heptosyl-kdo2-lipidA => ADP + H+ + phospho-heptosyl-heptosyl-kdo2-lipidA  (cytosol)

10. heptosyltransferase III (LPS core synthesis) (HEPT3), EC 2.4.1.-
   ADP-L-glycero-D-manno-heptose + phospho-heptosyl-heptosyl-kdo2-lipidA => ADP + H+ + heptosyl-phospho-heptosyl-heptosyl-kdo2-lipidA  (cytosol)

11. LPS heptose kinase II (LPS core synthesis) (HEPK2), EC 2.7.1.167
   ATP + heptosyl-phospho-heptosyl-heptosyl-kdo2-lipidA => ADP + H+ + phospho-heptosyl-phospho-heptosyl-heptosyl-kdo2-lipidA  (cytosol)

12. 3-deoxy-D-manno-octulosonic acid transferase III (LPS core biosynthesis) (MOAT3C), EC 2.4.99.12
   CMP-3-deoxy-D-manno-octulosonate + phospho-heptosyl-phospho-heptosyl-heptosyl-kdo2-lipidA => CMP + H+ + kdo-phospho-heptosyl-phospho-heptosyl-heptosyl-kdo2-lipidA  (cytosol)

13. rhamnosyltransferase I (LPS core biosynthesis) (RHAT1), EC 2.4.1.-
   dTDP-L-rhamnose + kdo-phospho-heptosyl-phospho-heptosyl-heptosyl-kdo2-lipidA => dTDP + H+ + inner core oligosaccharide lipid A (E coli)  (cytosol)

14. glucosyltransferase I (LPS core synthesis) (GLCTR1), EC 2.4.1.-
   inner core oligosaccharide lipid A (E coli) + UDPglucose => glucosyl-inner core oligosaccharide lipid A + H+ + UDP  (cytosol)

15. galactosyltransferase I (LPS core synthesis) (GALT1), EC 2.4.1.-
   glucosyl-inner core oligosaccharide lipid A + UDPglucose => galactosyl-glucosyl-inner core oligosaccharide lipid A + H+ + UDP  (cytosol)

16. glucosyltransferase II (LPS core synthesis) (GLCTR2), EC 2.4.1.-
   galactosyl-glucosyl-inner core oligosaccharide lipid A + UDPglucose => glucosyl-galactosyl-glucosyl-inner core oligosaccharide lipid A + H+ + UDP  (cytosol)

17. glucosyltransferase III (LPS core synthesis) (GLCTR3), EC 2.4.1.-
   glucosyl-galactosyl-glucosyl-inner core oligosaccharide lipid A + UDPglucose => glucosyl-glucosyl-galactosyl-glucosyl-inner core oligosaccharide lipid A + H+ + UDP  (cytosol)

18. heptosyltransferase IV (LPS core synthesis) (HEPT4), EC 2.4.1.56
   ADP-L-glycero-D-manno-heptose + glucosyl-glucosyl-galactosyl-glucosyl-inner core oligosaccharide lipid A => ADP + core oligosaccharide lipid A + H+  (cytosol)

19. 3-deoxy-D-manno-octulosonic acid transferase (MOAT), EC 2.4.99.12
   CMP-3-deoxy-D-manno-octulosonate + 2,3,23-Tetrakis(beta-hydroxymyristoyl)-D-glucosaminyl-1,6-beta-D-glucosamine 1,4-bisphosphate => CMP + H+ + KDO-lipid IV(A)  (cytosol)
   Genes: 457387.3.peg.5084

20. sedoheptulose 7-phosphate isomerase (reversible) (S7PIr), EC 5.3.1.-
   Sedoheptulose 7-phosphate <=> D-Glycero-D-manno-heptose 7-phosphate  (cytosol)
   Genes: 457387.3.peg.1733 or 457387.3.peg.76

21. D-glycero-D-manno-heptose 7-phosphate kinase (GMHEPK), EC 2.7.1.167, 2.7.7.70
   ATP + D-Glycero-D-manno-heptose 7-phosphate => ADP + D-Glycero-D-manno-heptose 1,7-bisphosphate + H+  (cytosol)

22. D-glycero-D-manno-heptose 1,7-bisphosphate phosphatase (GMHEPPA), EC 3.1.3.82, 3.1.3.83
   D-Glycero-D-manno-heptose 1,7-bisphosphate + H2O => D-Glycero-D-manno-heptose 1-phosphate + phosphate  (cytosol)
   Genes: 457387.3.peg.77

23. D-glycero-D-manno-hepose 1-phosphate adenyltransferase (GMHEPAT), EC 2.7.1.167, 2.7.7.70
   ATP + D-Glycero-D-manno-heptose 1-phosphate + H+ => ADP-D-glycero-D-manno-heptose + Diphosphate  (cytosol)

24. ADP-D-glycero-D-manno-heptose epimerase (AGMHE), EC 5.1.3.20
   ADP-D-glycero-D-manno-heptose => ADP-L-glycero-D-manno-heptose  (cytosol)

25. dTDP-4-dehydrorhamnose reductase, reversible (TDPDRRr), EC 1.1.1.133
   dTDP-4-dehydro-6-deoxy-L-mannose(2-) + H+ + NADPH <=> dTDP-L-rhamnose + NADP+  (cytosol)
   Genes: 457387.3.peg.4288 or 457387.3.peg.47

26. UDP-3-O-acetylglucosamine deacetylase (UHGADA), EC 3.5.1.108
   H2O + UDP-3-O-(3-hydroxytetradecanoyl)-N-acetylglucosamine => Acetate + UDP-3-O-(3-hydroxytetradecanoyl)-D-glucosamine  (cytosol)

27. UDP-3-O-(3-hydroxymyristoyl)glucosamine acyltransferase (U23GAAT), EC 2.3.1.191
   (R)-3-Hydroxytetradecanoyl-[acyl-carrier protein] + UDP-3-O-(3-hydroxytetradecanoyl)-D-glucosamine => acyl carrier protein + H+ + UDP-2,3-bis(3-hydroxytetradecanoyl)glucosamine  (cytosol)
   Genes: 457387.3.peg.4870

28. Lipid A disaccaride synthase (LPADSS), EC 2.4.1.182
   2,3-Bis(3-hydroxytetradecanoyl)-beta-D-glucosaminyl 1-phosphate + UDP-2,3-bis(3-hydroxytetradecanoyl)glucosamine => H+ + Lipid A Disaccharide + UDP  (cytosol)
   Genes: 457387.3.peg.1996

29. Tetraacyldisaccharide 4kinase (TDSK), EC 2.7.1.130
   ATP + Lipid A Disaccharide => ADP + H+ + 2,3,23-Tetrakis(beta-hydroxymyristoyl)-D-glucosaminyl-1,6-beta-D-glucosamine 1,4-bisphosphate  (cytosol)
   Genes: 457387.3.peg.4478

30. UDP-sugar hydrolase (USHD), EC 3.6.1.45
   H2O + UDP-2,3-bis(3-hydroxytetradecanoyl)glucosamine => 2 H+ + 2,3-Bis(3-hydroxytetradecanoyl)-beta-D-glucosaminyl 1-phosphate + UMP  (cytosol)
   Genes: 457387.3.peg.4525

Genes: 457387.3.peg.5084, 457387.3.peg.1092, 457387.3.peg.77, 457387.3.peg.93, 457387.3.peg.4332, 457387.3.peg.5008, 457387.3.peg.1996, 457387.3.peg.1733, 457387.3.peg.76, 457387.3.peg.4288, 457387.3.peg.47, 457387.3.peg.4478, 457387.3.peg.4870, 457387.3.peg.4525